553174.6 (emmamglass/ProbioticsAndWomensHealth): Histidine metabolism
Organism: Prevotella melaninogenica ATCC 25845
7 reactions and 6 genes.
The model file names no subsystems; reactions are grouped by the subsystem or pathway that their identifiers have in BiGG, VMH, KEGG or MetaCyc, so a group may be only a fragment of its pathway.
The model names genes by KEGG entries, such as pmz:HMPREF0659_A6720. These are probably homologs, not this organism's own genes.

1. 4-imidazolone-5-propanoate amidohydrolase (rxn01642_c), EC 3.5.2.7
   4-Imidazolone-5-propanoate + H2O -> N-Formimino-L-glutamate  (cytosol)
   Genes: pmz:HMPREF0659_A6720

2. 5-Formiminotetrahydrofolate:L-glutamate N-formiminotransferase (rxn01641_c), EC 2.1.2.5
   5-Formiminotetrahydrofolate + L-Glutamate <-> Tetrahydrofolate + N-Formimino-L-glutamate  (cytosol)
   Genes: pmz:HMPREF0659_A6723

3. 5-Amino-2-oxopentanoate:2-oxoglutarate aminotransferase (rxn38148_c), EC 2.6.1.9
   imidazole acetol-phosphate + L-Glutamate <-> L-histidinol-phosphate + 2-Oxoglutarate  (cytosol)
   Genes: pmz:HMPREF0659_A6790

4. 4,5-Dihydro-4-oxo-5-imidazolepropanoate hydro-lyase (rxn02085_c), EC 4.2.1.49
   4-Imidazolone-5-propanoate <-> Urocanate + H2O  (cytosol)
   Genes: pmz:HMPREF0659_A6722

5. Histidinol dehydrogenase (rxn19896_c), EC 1.1.1.23
   L-Histidinol + NAD <-> NADH + H+ + L-Histidinal  (cytosol)
   Genes: tpi:TREPR_3204

6. Histidinal dehydrogenase (rxn19892_c), EC 1.1.1.23
   L-Histidinal + H2O + NAD <-> NADH + 2 H+ + L-Histidine  (cytosol)
   Genes: tpi:TREPR_3204

7. L-Histidine Ammonia-Lyase (Urocanate-Forming) (rxn00867_c), EC 4.3.1.3
   L-Histidine -> Urocanate + NH3  (cytosol)
   Genes: pmz:HMPREF0659_A6721